Glycerophospholipid metabolism in Enterococcus pallens ATCC BAA 351
Subsystem of EMBL GEMs Enterococcus pallens ATCC BAA 351, a genome-scale metabolic model of Enterococcus pallens ATCC BAA 351. It holds 96 reactions and 15 genes.
The model file names no subsystems; reactions are grouped by the subsystem or pathway that their identifiers have in BiGG, VMH, KEGG or MetaCyc, so a group may be only a fragment of its pathway.

reaction | equation | compartment | EC | gene rule | PMID
2AGPEAT180: 2-acyl-glycerophospho-ethanolamine acyltransferase (n-C18:0) | 2-Acyl-sn-glycero-3-phosphoethanolamine (n-C18:0) + ATP + Octadecanoate (n-C18:0) → AMP + Phosphatidylethanolamine (dioctadecanoyl, n-C18:0) + Diphosphate | cytosol | 2.3.1.40 | - | -
ACPPAT120: Acyl-(acyl carrier protein):phosphate acyltransferase (C12:0) | Dodecanoyl-ACP (n-C12:0ACP) + H+ + Phosphate → Acyl carrier protein + Dodecanoly-phosphate (n-C12:0) | cytosol | - | WP_010756477.1 | -
APG3PAT120: Acyl-phosphate:glycerol-3-phosphate acyltransferase (C12:0) | Dodecanoly-phosphate (n-C12:0) + Glycerol 3-phosphate → 1-dodecanoyl-sn-glycerol 3-phosphate + H+ + Phosphate | cytosol | - | WP_010759366.1 | -
AGPAT120: 1-tetradecanoyl-sn-glycerol 3-phosphate O-acyltransferase (n-C12:0) | 1-dodecanoyl-sn-glycerol 3-phosphate + Dodecanoyl-ACP (n-C12:0ACP) → Acyl carrier protein + 1,2-didodecanoyl-sn-glycerol 3-phosphate | cytosol | 2.3.1.51 | - | -
DASYN120: CDP-diacylglycerol synthetase (n-C12:0) | CTP + H+ + 1,2-didodecanoyl-sn-glycerol 3-phosphate → CDP-1,2-didodecanoylglycerol + Diphosphate | cytosol | 2.7.7.41 | WP_010756149.1 | -
PGSA120: Phosphatidylglycerol synthase (n-C12:0) | CDP-1,2-didodecanoylglycerol + Glycerol 3-phosphate → CMP + H+ + Phosphatidylglycerophosphate (didodecanoyl, n-C12:0) | cytosol | 2.7.8.5 | WP_034694434.1 | -
PGPP120: Phosphatidylglycerol phosphate phosphatase (n-C14:0) | H2O + Phosphatidylglycerophosphate (didodecanoyl, n-C12:0) → Phosphatidylglycerol (didodecanoyl, n-C12:0) + Phosphate | cytosol | 3.1.3.27 | - | -
PSSA120: Phosphatidylserine syntase (n-C12:0) | CDP-1,2-didodecanoylglycerol + L-Serine → CMP + H+ + Phosphatidylserine (didodecanoyl, n-C12:0) | cytosol | 2.7.8.8 | - | -
PSD120: Phosphatidylserine decarboxylase (n-C12:0) | H+ + Phosphatidylserine (didodecanoyl, n-C12:0) → CO2 + Phosphatidylethanolamine (didodecanoyl, n-C12:0) | cytosol | 4.1.1.65 | - | -
ACPPAT140: Acyl-(acyl carrier protein):phosphate acyltransferase (C14:0) | H+ + Myristoyl-ACP (n-C14:0ACP) + Phosphate → Acyl carrier protein + Tetradecanoyl-phosphate (n-C14:0) | cytosol | - | WP_010756477.1 | -
APG3PAT140: Acyl-phosphate:glycerol-3-phosphate acyltransferase (C14:0) | Glycerol 3-phosphate + Tetradecanoyl-phosphate (n-C14:0) → 1-tetradecanoyl-sn-glycerol 3-phosphate + H+ + Phosphate | cytosol | - | WP_010759366.1 | -
AGPAT140: 1-tetradecanoyl-sn-glycerol 3-phosphate O-acyltransferase (n-C14:0) | 1-tetradecanoyl-sn-glycerol 3-phosphate + Myristoyl-ACP (n-C14:0ACP) → Acyl carrier protein + 1,2-ditetradecanoyl-sn-glycerol 3-phosphate | cytosol | 2.3.1.51 | - | -
DASYN140: CDP-diacylglycerol synthetase (n-C14:0) | CTP + H+ + 1,2-ditetradecanoyl-sn-glycerol 3-phosphate → CDP-1,2-ditetradecanoylglycerol + Diphosphate | cytosol | 2.7.7.41 | WP_010756149.1 | -
PGSA140: Phosphatidylglycerol synthase (n-C14:0) | CDP-1,2-ditetradecanoylglycerol + Glycerol 3-phosphate → CMP + H+ + Phosphatidylglycerophosphate (ditetradecanoyl, n-C14:0) | cytosol | - | WP_034694434.1 | -
PGPP140: Phosphatidylglycerol phosphate phosphatase (n-C14:0) | H2O + Phosphatidylglycerophosphate (ditetradecanoyl, n-C14:0) → Phosphatidylglycerol (ditetradecanoyl, n-C14:0) + Phosphate | cytosol | - | - | -
ACPPAT141: Acyl-(acyl carrier protein):phosphate acyltransferase (C14:1) | H+ + Phosphate + Cis-tetradec-7-enoyl-[acyl-carrier protein] (n-C14:1) → Acyl carrier protein + Tetradecanoyl-phosphate (n-C14:1) | cytosol | - | WP_010756477.1 | -
APH141: Acylphosphatase (C14:1) | H2O + Tetradecanoyl-phosphate (n-C14:1) → 2 H+ + Phosphate + Tetradecenoate (n-C14:1) | cytosol | - | WP_010759904.1 | -
2AGPEAT141: 2-acyl-glycerophospho-ethanolamine acyltransferase (n-C14:1) | 2-Acyl-sn-glycero-3-phosphoethanolamine (n-C14:1) + ATP + Tetradecenoate (n-C14:1) → AMP + Phosphatidylethanolamine (ditetradec-7-enoyl, n-C14:1) + Diphosphate | cytosol | - | - | -
ACPPAT160: Acyl-(acyl carrier protein):phosphate acyltransferase (C16:0) | H+ + Palmitoyl-ACP (n-C16:0ACP) + Phosphate → Acyl carrier protein + Hexadecanoyl-phosphate (n-C16:0) | cytosol | - | WP_010756477.1 | -
APG3PAT160: Acyl-phosphate:glycerol-3-phosphate acyltransferase (C16:0) | Glycerol 3-phosphate + Hexadecanoyl-phosphate (n-C16:0) → 1-hexadecanoyl-sn-glycerol 3-phosphate + H+ + Phosphate | cytosol | - | WP_010759366.1 | -
AGPAT160: 1-hexadecanoyl-sn-glycerol 3-phosphate O-acyltransferase (n-C16:0) | 1-hexadecanoyl-sn-glycerol 3-phosphate + Palmitoyl-ACP (n-C16:0ACP) → Acyl carrier protein + 1,2-dihexadecanoyl-sn-glycerol 3-phosphate | cytosol | 2.3.1.51 | - | -
DASYN160: CDP-diacylglycerol synthetase (n-C16:0) | CTP + H+ + 1,2-dihexadecanoyl-sn-glycerol 3-phosphate → CDP-1,2-dihexadecanoylglycerol + Diphosphate | cytosol | 2.7.7.41 | WP_010756149.1 | -
PGSA160: Phosphatidylglycerol synthase (n-C16:0) | CDP-1,2-dihexadecanoylglycerol + Glycerol 3-phosphate → CMP + H+ + Phosphatidylglycerophosphate (dihexadecanoyl, n-C16:0) | cytosol | 2.7.8.5 | WP_034694434.1 | -
PGPP160: Phosphatidylglycerol phosphate phosphatase (n-C16:0) | H2O + Phosphatidylglycerophosphate (dihexadecanoyl, n-C16:0) → Phosphatidylglycerol (dihexadecanoyl, n-C16:0) + Phosphate | cytosol | 3.1.3.27 | - | -
PSSA160: Phosphatidylserine syntase (n-C16:0) | CDP-1,2-dihexadecanoylglycerol + L-Serine → CMP + H+ + Phosphatidylserine (dihexadecanoyl, n-C16:0) | cytosol | 2.7.8.8 | - | -
PSD160: Phosphatidylserine decarboxylase (n-C16:0) | H+ + Phosphatidylserine (dihexadecanoyl, n-C16:0) → CO2 + Phosphatidylethanolamine (dihexadecanoyl, n-C16:0) | cytosol | 4.1.1.65 | - | -
APH160: Acylphosphatase (C16:0) | H2O + Hexadecanoyl-phosphate (n-C16:0) → 2 H+ + Hexadecanoate (n-C16:0) + Phosphate | cytosol | - | WP_010759904.1 | -
2AGPEAT160: 2-acyl-glycerophospho-ethanolamine acyltransferase (n-C16:0) | 2-Acyl-sn-glycero-3-phosphoethanolamine (n-C16:0) + ATP + Hexadecanoate (n-C16:0) → AMP + Phosphatidylethanolamine (dihexadecanoyl, n-C16:0) + Diphosphate | cytosol | 2.3.1.40 | - | -
ACPPAT161: Acyl-(acyl carrier protein):phosphate acyltransferase (C16:1) | H+ + Cis-hexadec-9-enoyl-[acyl-carrier protein] (n-C16:1) + Phosphate → Acyl carrier protein + Hexadecanoyl-phosphate (n-C16:1) | cytosol | - | WP_010756477.1 | -
APG3PAT161: Acyl-phosphate:glycerol-3-phosphate acyltransferase (C16:1) | Glycerol 3-phosphate + Hexadecanoyl-phosphate (n-C16:1) → 1-hexadec-9-enoyl-sn-glycerol 3-phosphate + H+ + Phosphate | cytosol | - | WP_010759366.1 | -
AGPAT161: 1-hexadec-7-enoyl-sn-glycerol 3-phosphate O-acyltransferase (n-C16:1) | 1-hexadec-9-enoyl-sn-glycerol 3-phosphate + Cis-hexadec-9-enoyl-[acyl-carrier protein] (n-C16:1) → Acyl carrier protein + 1,2-dihexadec-9-enoyl-sn-glycerol 3-phosphate | cytosol | 2.3.1.51 | - | -
DASYN161: CDP-diacylglycerol synthetase (n-C16:1) | CTP + H+ + 1,2-dihexadec-9-enoyl-sn-glycerol 3-phosphate → CDP-1,2-dihexadec-9-enoylglycerol + Diphosphate | cytosol | 2.7.7.41 | WP_010756149.1 | -
PGSA161: Phosphatidylglycerol synthase (n-C16:1) | CDP-1,2-dihexadec-9-enoylglycerol + Glycerol 3-phosphate → CMP + H+ + Phosphatidylglycerophosphate (dihexadec-9-enoyl, n-C16:1) | cytosol | 2.7.8.5 | WP_034694434.1 | -
APH161: Acylphosphatase (C16:1) | H2O + Hexadecanoyl-phosphate (n-C16:1) → 2 H+ + Hexadecenoate (n-C16:1) + Phosphate | cytosol | - | WP_010759904.1 | -
2AGPEAT161: 2-acyl-glycerophospho-ethanolamine acyltransferase (n-C16:1) | 2-Acyl-sn-glycero-3-phosphoethanolamine (n-C16:1) + ATP + Hexadecenoate (n-C16:1) → AMP + Phosphatidylethanolamine (dihexadec-9enoyl, n-C16:1) + Diphosphate | cytosol | - | - | -
2AGPGAT161: 2-acyl-glycerophospho-glycerol acyltransferase (n-C16:1) | 2-Acyl-sn-glycero-3-phosphoglycerol (n-C16:1) + ATP + Hexadecenoate (n-C16:1) → AMP + Phosphatidylglycerol (dihexadec-9-enoyl, n-C16:1) + Diphosphate | cytosol | - | - | -
ACPPAT180: Acyl-(acyl carrier protein):phosphate acyltransferase (C18:0) | H+ + Octadecanoyl-ACP (n-C18:0ACP) + Phosphate → Acyl carrier protein + Octadecanoyl-phosphate (n-C18:0) | cytosol | - | WP_010756477.1 | -
APG3PAT180: Acyl-phosphate:glycerol-3-phosphate acyltransferase (C18:0) | Glycerol 3-phosphate + Octadecanoyl-phosphate (n-C18:0) → 1-octadecanoyl-sn-glycerol 3-phosphate + H+ + Phosphate | cytosol | - | WP_010759366.1 | -
AGPAT180: 1-octadecanoyl-sn-glycerol 3-phosphate O-acyltransferase (n-C18:0) | 1-octadecanoyl-sn-glycerol 3-phosphate + Octadecanoyl-ACP (n-C18:0ACP) → Acyl carrier protein + 1,2-dioctadecanoyl-sn-glycerol 3-phosphate | cytosol | 2.3.1.51 | - | -
DASYN180: CDP-diacylglycerol synthetase (n-C18:0) | CTP + H+ + 1,2-dioctadecanoyl-sn-glycerol 3-phosphate → CDP-1,2-dioctadecanoylglycerol + Diphosphate | cytosol | 2.7.7.41 | WP_010756149.1 | -
PGSA180: Phosphatidylglycerol synthase (n-C18:0) | CDP-1,2-dioctadecanoylglycerol + Glycerol 3-phosphate → CMP + H+ + Phosphatidylglycerophosphate (dioctadecanoyl, n-C18:0) | cytosol | 2.7.8.5 | WP_034694434.1 | -
PGPP180: Phosphatidylglycerol phosphate phosphatase (n-C18:0) | H2O + Phosphatidylglycerophosphate (dioctadecanoyl, n-C18:0) → Phosphatidylglycerol (dioctadecanoyl, n-C18:0) + Phosphate | cytosol | 3.1.3.27 | - | -
ACPPAT181: Acyl-(acyl carrier protein):phosphate acyltransferase (C18:1) | H+ + Cis-octadec-11-enoyl-[acyl-carrier protein] (n-C18:1) + Phosphate → Acyl carrier protein + Octadecanoyl-phosphate (n-C18:1) | cytosol | - | WP_010756477.1 | -
APG3PAT181: Acyl-phosphate:glycerol-3-phosphate acyltransferase (C18:1) | Glycerol 3-phosphate + Octadecanoyl-phosphate (n-C18:1) → 1-octadec-11-enoyl-sn-glycerol 3-phosphate + H+ + Phosphate | cytosol | - | WP_010759366.1 | -
AGPAT181: 1-octadec-7-enoyl-sn-glycerol 3-phosphate O-acyltransferase (n-C18:1) | 1-octadec-11-enoyl-sn-glycerol 3-phosphate + Cis-octadec-11-enoyl-[acyl-carrier protein] (n-C18:1) → Acyl carrier protein + 1,2-dioctadec-11-enoyl-sn-glycerol 3-phosphate | cytosol | 2.3.1.51 | - | -
DASYN181: CDP-diacylglycerol synthetase (n-C18:1) | CTP + H+ + 1,2-dioctadec-11-enoyl-sn-glycerol 3-phosphate → CDP-1,2-dioctadec-11-enoylglycerol + Diphosphate | cytosol | 2.7.7.41 | WP_010756149.1 | -
PGSA181: Phosphatidylglycerol synthase (n-C18:1) | CDP-1,2-dioctadec-11-enoylglycerol + Glycerol 3-phosphate → CMP + H+ + Phosphatidylglycerophosphate (dioctadec-11-enoyl, n-C18:1) | cytosol | 2.7.8.5 | WP_034694434.1 | -
PGPP181: Phosphatidylglycerol phosphate phosphatase (n-C18:1) | H2O + Phosphatidylglycerophosphate (dioctadec-11-enoyl, n-C18:1) → Phosphatidylglycerol (dioctadec-11-enoyl, n-C18:1) + Phosphate | cytosol | 3.1.3.27 | - | -
PSSA181: Phosphatidylserine syntase (n-C18:1) | CDP-1,2-dioctadec-11-enoylglycerol + L-Serine → CMP + H+ + Phosphatidylserine (dioctadec-11-enoyl, n-C18:1) | cytosol | 2.7.8.8 | - | -
PSD181: Phosphatidylserine decarboxylase (n-C18:1) | H+ + Phosphatidylserine (dioctadec-11-enoyl, n-C18:1) → CO2 + Phosphatidylethanolamine (dioctadec-11-enoyl, n-C18:1) | cytosol | 4.1.1.65 | - | -
ALR4x: Aldose reductase (acetol) | Acetol + H+ + Nicotinamide adenine dinucleotide - reduced → (R)-Propane-1,2-diol + Nicotinamide adenine dinucleotide | cytosol | - | WP_010756592.1 or WP_010758059.1 | -
DAGK140: Diacylglycerol kinase (n-C14:0) | 1,2-Diacyl-sn-glycerol (ditetradecanoyl, n-C14:0) + ATP → ADP + H+ + 1,2-ditetradecanoyl-sn-glycerol 3-phosphate | cytosol | - | WP_010758831.1 | -
DAGK160: Diacylglycerol kinase (n-C16:0) | 1,2-Diacyl-sn-glycerol (dihexadecanoyl, n-C16:0) + ATP → ADP + H+ + 1,2-dihexadecanoyl-sn-glycerol 3-phosphate | cytosol | 2.7.1.107 | WP_010758831.1 | -
DAGK161: Diacylglycerol kinase (n-C16:1) | 1,2-Diacyl-sn-glycerol (dihexadec-9-enoyl, n-C16:1) + ATP → ADP + H+ + 1,2-dihexadec-9-enoyl-sn-glycerol 3-phosphate | cytosol | - | WP_010758831.1 | -
LPLIPAL2A161: Lysophospholipase L2 (2-acylglycerophosphotidate, n-C16:1) | 2-hexadec-9-enoyl-sn-glycerol 3-phosphate + H2O → Glycerol 3-phosphate + 2 H+ + Hexadecenoate (n-C16:1) | cytosol | - | - | -
G3PAT120: Glycerol-3-phosphate acyltransferase (C12:0) | Dodecanoyl-ACP (n-C12:0ACP) + Glycerol 3-phosphate → 1-dodecanoyl-sn-glycerol 3-phosphate + Acyl carrier protein | cytosol | 2.3.1.15 | WP_010756477.1 | -
G3PAT140: Glycerol-3-phosphate acyltransferase (C14:0) | Glycerol 3-phosphate + Myristoyl-ACP (n-C14:0ACP) → 1-tetradecanoyl-sn-glycerol 3-phosphate + Acyl carrier protein | cytosol | 2.3.1.15 | WP_010756477.1 | -
G3PAT160: Glycerol-3-phosphate acyltransferase (C16:0) | Glycerol 3-phosphate + Palmitoyl-ACP (n-C16:0ACP) → 1-hexadecanoyl-sn-glycerol 3-phosphate + Acyl carrier protein | cytosol | 2.3.1.15 | WP_010756477.1 or WP_010759366.1 | -
G3PAT161: Glycerol-3-phosphate acyltransferase (C16:1) | Glycerol 3-phosphate + Cis-hexadec-9-enoyl-[acyl-carrier protein] (n-C16:1) → 1-hexadec-9-enoyl-sn-glycerol 3-phosphate + Acyl carrier protein | cytosol | 2.3.1.15 | WP_010756477.1 or WP_010759366.1 | -
G3PAT180: Glycerol-3-phosphate acyltransferase (C18:0) | Glycerol 3-phosphate + Octadecanoyl-ACP (n-C18:0ACP) → 1-octadecanoyl-sn-glycerol 3-phosphate + Acyl carrier protein | cytosol | 2.3.1.15 | WP_010756477.1 or WP_010759366.1 | -
G3PAT181: Glycerol-3-phosphate acyltransferase (C18:1) | Glycerol 3-phosphate + Cis-octadec-11-enoyl-[acyl-carrier protein] (n-C18:1) → 1-octadec-11-enoyl-sn-glycerol 3-phosphate + Acyl carrier protein | cytosol | 2.3.1.15 | WP_010756477.1 or WP_010759366.1 | -
G3PD1: Glycerol-3-phosphate dehydrogenase (NAD) | Glycerol 3-phosphate + Nicotinamide adenine dinucleotide ⇌ Dihydroxyacetone phosphate + H+ + Nicotinamide adenine dinucleotide - reduced | cytosol | 1.1.1.94 | WP_010755202.1 or WP_010759957.1 | -
G3PD4: Glycerol 3 phosphate dehydrogenase  menaquinone 7 | Glycerol 3-phosphate + Menaquinone 7 → Dihydroxyacetone phosphate + Menaquinol 7 | cytosol | - | WP_010759880.1 | -
LPLIPAL2E120: Lysophospholipase L2 (2-acylglycerophosphoethanolamine, n-C12:0) | 2-Acyl-sn-glycero-3-phosphoethanolamine (n-C12:0) + H2O → Dodecanoate (n-C12:0) + Sn-Glycero-3-phosphoethanolamine + H+ | cytosol | - | - | -
GPDDA2: Glycerophosphodiester phosphodiesterase (Glycerophosphoethanolamine) | Sn-Glycero-3-phosphoethanolamine + H2O → Ethanolamine + Glycerol 3-phosphate + H+ | cytosol | 3.1.4.46 | WP_010755905.1 or WP_010757120.1 or WP_010758609.1 | -
LPLIPAL2E160: Lysophospholipase L2 (2-acylglycerophosphoethanolamine, n-C16:0) | 2-Acyl-sn-glycero-3-phosphoethanolamine (n-C16:0) + H2O → Sn-Glycero-3-phosphoethanolamine + H+ + Hexadecanoate (n-C16:0) | cytosol | 3.1.1.5 | WP_010757175.1 | -
LPLIPAL2E181: Lysophospholipase L2 (2-acylglycerophosphoethanolamine, n-C18:1) | 2-Acyl-sn-glycero-3-phosphoethanolamine (n-C18:1) + H2O → Sn-Glycero-3-phosphoethanolamine + H+ + Octadecenoate (n-C18:1) | cytosol | - | - | -
LPLIPAL2G140: Lysophospholipase L2 (2-acylglycerophosphoglycerol, n-C14:0) | 2-Acyl-sn-glycero-3-phosphoglycerol (n-C14:0) + H2O → Glycerophosphoglycerol + H+ + Tetradecanoate (n-C14:0) | cytosol | - | - | -
GPDDA4: Glycerophosphodiester phosphodiesterase (Glycerophosphoglycerol) | Glycerophosphoglycerol + H2O → Glycerol + Glycerol 3-phosphate + H+ | cytosol | 3.1.4.46 | WP_010755905.1 or WP_010757120.1 or WP_010758609.1 | -
2AGPEAT140: 2-acyl-glycerophospho-ethanolamine acyltransferase (n-C14:0) | 2-Acyl-sn-glycero-3-phosphoethanolamine (n-C14:0) + ATP + Tetradecanoate (n-C14:0) → AMP + Phosphatidylethanolamine (ditetradecanoyl, n-C14:0) + Diphosphate | cytosol | - | - | -
LPLIPAL2G181: Lysophospholipase L2 (2-acylglycerophosphoglycerol, n-C18:1) | 2-Acyl-sn-glycero-3-phosphoglycerol (n-C18:1) + H2O → Glycerophosphoglycerol + H+ + Octadecenoate (n-C18:1) | cytosol | - | - | -
PAPA140pp: Phosphatidate phosphatase (periplasmic, n-C14:0) | H2O + 1,2-ditetradecanoyl-sn-glycerol 3-phosphate → 1,2-Diacyl-sn-glycerol (ditetradecanoyl, n-C14:0) + Phosphate | periplasm | - | - | -
PAPA160pp: Phosphatidate phosphatase (periplasmic, n-C16:0) | H2O + 1,2-dihexadecanoyl-sn-glycerol 3-phosphate → 1,2-Diacyl-sn-glycerol (dihexadecanoyl, n-C16:0) + Phosphate | periplasm | 3.1.3.4 | - | -
PGPP160pp: Phosphatidylglycerol phosphate phosphatase (periplasm, n-C16:0) | H2O + Phosphatidylglycerophosphate (dihexadecanoyl, n-C16:0) → Phosphatidylglycerol (dihexadecanoyl, n-C16:0) + Phosphate | periplasm | 3.1.3.27 | - | -
PLIPA2G160pp: Phospholipase A2 (phosphatidylglycerol, n-C16:0) (periplasm) | H2O + Phosphatidylglycerol (dihexadecanoyl, n-C16:0) → 1-Acyl-sn-glycero-3-phosphoglycerol (n-C16:0) + H+ + Hexadecanoate (n-C16:0) | periplasm | - | - | -
LPLIPAL1G160pp: Lysophospholipase L1 (2-acylglycerophosphoglycerol, n-C16:0) (periplasm) | 1-Acyl-sn-glycero-3-phosphoglycerol (n-C16:0) + H2O → Glycerophosphoglycerol + H+ + Hexadecanoate (n-C16:0) | periplasm | - | - | -
PGPP161pp: Phosphatidylglycerol phosphate phosphatase (periplasm, n-C16:1) | H2O + Phosphatidylglycerophosphate (dihexadec-9-enoyl, n-C16:1) → Phosphatidylglycerol (dihexadec-9-enoyl, n-C16:1) + Phosphate | periplasm | 3.1.3.27 | - | -
CLPNS161pp: Cardiolipin synthase (periplasmic, n-C16:1) | 2 Phosphatidylglycerol (dihexadec-9-enoyl, n-C16:1) ⇌ Cardiolipin (tetrahexadec-9-enoyl, n-C16:1) + Glycerol | periplasm | - | - | -
CLPNH161pp: Cardiolipin hydrolase (periplasm, n-C16:1) | Cardiolipin (tetrahexadec-9-enoyl, n-C16:1) + H2O → H+ + 1,2-dihexadec-9-enoyl-sn-glycerol 3-phosphate + Phosphatidylglycerol (dihexadec-9-enoyl, n-C16:1) | periplasm | - | - | -
PAPA161pp: Phosphatidate phosphatase (periplasmic, n-C16:1) | H2O + 1,2-dihexadec-9-enoyl-sn-glycerol 3-phosphate → 1,2-Diacyl-sn-glycerol (dihexadec-9-enoyl, n-C16:1) + Phosphate | periplasm | - | - | -
PLIPA1A161pp: Phospholipase A1 (phosphatidate, n-C16:1) (periplasm) | H2O + 1,2-dihexadec-9-enoyl-sn-glycerol 3-phosphate → 2-hexadec-9-enoyl-sn-glycerol 3-phosphate + Hexadecenoate (n-C16:1) | periplasm | - | - | -
PLIPA1G161pp: Phospholipase A1 (phosphatidylglycerol, n-C16:1) (periplasm) | H2O + Phosphatidylglycerol (dihexadec-9-enoyl, n-C16:1) → 2-Acyl-sn-glycero-3-phosphoglycerol (n-C16:1) + H+ + Hexadecenoate (n-C16:1) | periplasm | - | - | -
PGPP180pp: Phosphatidylglycerol phosphate phosphatase (periplasm, n-C18:0) | H2O + Phosphatidylglycerophosphate (dioctadecanoyl, n-C18:0) → Phosphatidylglycerol (dioctadecanoyl, n-C18:0) + Phosphate | periplasm | 3.1.3.27 | - | -
PLIPA2G180pp: Phospholipase A2 (phosphatidylglycerol, n-C18:0) (periplasm) | H2O + Phosphatidylglycerol (dioctadecanoyl, n-C18:0) → 1-Acyl-sn-glycero-3-phosphoglycerol (n-C18:0) + H+ + Octadecanoate (n-C18:0) | periplasm | - | - | -
LPLIPAL1G180pp: Lysophospholipase L1 (2-acylglycerophosphoglycerol, n-C18:0) (periplasm) | 1-Acyl-sn-glycero-3-phosphoglycerol (n-C18:0) + H2O → Glycerophosphoglycerol + H+ + Octadecanoate (n-C18:0) | periplasm | - | - | -
PLIPA1E120pp: Phospholipase A1 (phosphatidylethanolamine, n-C12:0) (periplasm) | H2O + Phosphatidylethanolamine (didodecanoyl, n-C12:0) → 2-Acyl-sn-glycero-3-phosphoethanolamine (n-C12:0) + Dodecanoate (n-C12:0) + H+ | periplasm | - | - | -
PLIPA1E140pp: Phospholipase A1 (phosphatidylethanolamine, n-C14:0) (periplasm) | H2O + Phosphatidylethanolamine (ditetradecanoyl, n-C14:0) → 2-Acyl-sn-glycero-3-phosphoethanolamine (n-C14:0) + H+ + Tetradecanoate (n-C14:0) | periplasm | - | - | -
PLIPA1E141pp: Phospholipase A1 (phosphatidylethanolamine, n-C14:1) (periplasm) | H2O + Phosphatidylethanolamine (ditetradec-7-enoyl, n-C14:1) → 2-Acyl-sn-glycero-3-phosphoethanolamine (n-C14:1) + H+ + Tetradecenoate (n-C14:1) | periplasm | - | - | -
PLIPA1E160pp: Phospholipase A1 (phosphatidylethanolamine, n-C16:0) (periplasm) | H2O + Phosphatidylethanolamine (dihexadecanoyl, n-C16:0) → 2-Acyl-sn-glycero-3-phosphoethanolamine (n-C16:0) + H+ + Hexadecanoate (n-C16:0) | periplasm | 3.1.1.32 | - | -
PLIPA1E161pp: Phospholipase A1 (phosphatidylethanolamine, n-C16:1) (periplasm) | H2O + Phosphatidylethanolamine (dihexadec-9enoyl, n-C16:1) → 2-Acyl-sn-glycero-3-phosphoethanolamine (n-C16:1) + H+ + Hexadecenoate (n-C16:1) | periplasm | - | - | -
PLIPA1E180pp: Phospholipase A1 (phosphatidylethanolamine, n-C18:0) (periplasm) | H2O + Phosphatidylethanolamine (dioctadecanoyl, n-C18:0) → 2-Acyl-sn-glycero-3-phosphoethanolamine (n-C18:0) + H+ + Octadecanoate (n-C18:0) | periplasm | 3.1.1.32 | - | -
PLIPA1E181pp: Phospholipase A1 (phosphatidylethanolamine, n-C18:1) (periplasm) | H2O + Phosphatidylethanolamine (dioctadec-11-enoyl, n-C18:1) → 2-Acyl-sn-glycero-3-phosphoethanolamine (n-C18:1) + H+ + Octadecenoate (n-C18:1) | periplasm | - | - | -
PLIPA1G140pp: Phospholipase A1 (phosphatidylglycerol, n-C14:0) (periplasm) | H2O + Phosphatidylglycerol (ditetradecanoyl, n-C14:0) → 2-Acyl-sn-glycero-3-phosphoglycerol (n-C14:0) + H+ + Tetradecanoate (n-C14:0) | periplasm | - | - | -
PLIPA1G181pp: Phospholipase A1 (phosphatidylglycerol, n-C18:1) (periplasm) | H2O + Phosphatidylglycerol (dioctadec-11-enoyl, n-C18:1) → 2-Acyl-sn-glycero-3-phosphoglycerol (n-C18:1) + H+ + Octadecenoate (n-C18:1) | periplasm | - | - | -
PLIPA2G120pp: Phospholipase A2 (phosphatidylglycerol, n-C12:0) (periplasm) | H2O + Phosphatidylglycerol (didodecanoyl, n-C12:0) → 1-Acyl-sn-glycero-3-phosphoglycerol (n-C12:0) + Dodecanoate (n-C12:0) + H+ | periplasm | - | - | -
LPLIPAL1G120pp: Lysophospholipase L1 (2-acylglycerophosphoglycerol, n-C12:0) (periplasm) | 1-Acyl-sn-glycero-3-phosphoglycerol (n-C12:0) + H2O → Dodecanoate (n-C12:0) + Glycerophosphoglycerol + H+ | periplasm | - | - | -

Genes: WP_010756477.1, WP_010756592.1, WP_010758059.1, WP_010759366.1, WP_010759904.1, WP_010758831.1, WP_010756149.1, WP_010755202.1, WP_010759957.1, WP_010759880.1, WP_010755905.1, WP_010757120.1, WP_010758609.1, WP_010757175.1, WP_034694434.1